One subsystem of Lactobacillus_plantarum_WCFS1_SEED_model (Waschina/gapseqEval), a genome-scale metabolic model of Lactiplantibacillus plantarum WCFS1: 8 reactions and 9 genes.
The model file names no subsystems; reactions are grouped by the subsystem or pathway that their identifiers have in BiGG, VMH, KEGG or MetaCyc, so a group may be only a fragment of its pathway.

1. Nicotinamide amidohydrolase, EC 3.5.1.19, 3.5.1.4
   H2O + Nicotinamide -> NH3 + Niacin  (cytosol_0)
   Genes: fig|220668.9.peg.2194

2. Nicotinate D ribonucleotide diphosphate phosphoribosyltransferase, EC 2.4.2.11
   PPi + Nicotinate ribonucleotide <-> PRPP + Niacin  (cytosol_0)
   Genes: fig|220668.9.peg.469 or fig|220668.9.peg.2320

3. Nicotinate nucleotide pyrophosphate phosphoribosyltransferase carboxylating, EC 2.4.2.19
   H+ + PRPP + Quinolinate -> CO2 + PPi + Nicotinate ribonucleotide  (cytosol_0)
   Genes: fig|220668.9.peg.962

4. ATP:nicotinamide-nucleotide adenylyltransferase, EC 2.7.7.1, 2.7.7.18
   ATP + Nicotinate ribonucleotide <-> PPi + Deamido-NAD  (cytosol_0)
   Genes: fig|220668.9.peg.1288 or fig|220668.9.peg.1288

5. deamido NAD plus ammonia ligase AMP forming, EC 6.3.1.5, 6.3.5.1
   ATP + NH3 + Deamido-NAD -> NAD + PPi + AMP + 2 H+  (cytosol_0)
   Genes: fig|220668.9.peg.470

6. ATP:N-ribosylnicotinamide 5'-phosphotransferase, EC 2.7.1.22
   ATP + N-Ribosylnicotinamide <-> ADP + H+ + Nicotinamide ribonucleotide  (cytosol_0)
   Genes: fig|220668.9.peg.723 or fig|220668.9.peg.1716

7. ATP:nicotinamide-nucleotide adenylyltransferase, EC 2.7.7.1, 2.7.7.18
   ATP + Nicotinamide ribonucleotide <-> NAD + PPi  (cytosol_0)
   Genes: fig|220668.9.peg.1288

8. ATP:NAD+ 2'-phosphotransferase, EC 2.7.1.23
   ATP + NAD <-> NADP + ADP + H+  (cytosol_0)
   Genes: fig|220668.9.peg.1877

Genes: fig|220668.9.peg.962, fig|220668.9.peg.2194, fig|220668.9.peg.1288, fig|220668.9.peg.469, fig|220668.9.peg.2320, fig|220668.9.peg.723, fig|220668.9.peg.1716, fig|220668.9.peg.1877, fig|220668.9.peg.470

Subsystem: Nicotinate and nicotinamide metabolism